LF82 (PaulineGHG/aucomana): ubiquinol-8 biosynthesis (eukaryotic)
Organism: an organism or community that the file does not name
4 reactions and 4 genes.

- H+ + 2-methoxy-6-(all-trans-octaprenyl)phenol + dioxygen + NADPH => 2-methoxy-6-all trans-octaprenyl-1,4-benzoquinol + H2O + NADP+ in the cytosol. 2-octaprenyl-6-methoxyphenol hydroxylase, encoded by LF82_2353.
- 4-Hydroxybenzoate + all-trans-octaprenyl diphosphate => 4-hydroxy-3-octaprenylbenzoate + diphosphate in the cytosol. 4-hydroxybenzoate octaprenyltransferase, encoded by LF82_2346.
- 6-methoxy-3-methyl-2-all-trans-octaprenyl-1,4-benzoquinol + dioxygen + a reduced unknown two electron carrier => 3-demethylubiquinol-8 + H2O + an oxidized unknown electron carrier in the cytosol. 2-octaprenyl-3-methyl-6-methoxy-1,4-benzoquinol hydroxylase, encoded by LF82_2351.
- S-adenosyl-L-methionine + 3-demethylubiquinol-8 => H+ + ubiquinol-8 + S-adenosyl-L-homocysteine in the cytosol. 3-demethylubiquinone-9 3-methyltransferase, encoded by LF82_2352.